Carbon fixation in photosynthetic organisms in Streptococcus suis (strain 05ZYH33)
Subsystem of Path2Models BMID000000141625, a genome-scale metabolic model of Streptococcus suis (strain 05ZYH33). It holds 19 reactions and 26 genes.
The model assigns no subsystems; reactions are grouped by the KEGG pathway of their KEGG reaction, so a group may be only a fragment of its pathway. Arrows are two-way because the pipeline did not curate directions.

1. D-fructose-1,6-bisphosphate D-glyceraldehyde-3-phosphate-lyase (glycerone-phosphate-forming), EC 4.1.2.13
   D-fructofuranose 1,6-bisphosphate(4-) <=> D-glyceraldehyde 3-phosphate + glycerone phosphate  (intracellular)
   Genes: SSU05_0336 or SSU05_0337 or SSU05_0338 or SSU05_0339 or MetaCyc_GHI8_399_MONOMER or MetaCyc_GHI8_400_MONOMER
   KEGG R01068, R01070

2. D-glyceraldehyde-3-phosphate:NAD+ oxidoreductase (phosphorylating), EC 1.2.1.12, 1.2.1.13, 1.2.1.59
   H(+) + NADH(2-) + 3-phosphonato-D-glyceroyl phosphate(4-) <=> D-glyceraldehyde 3-phosphate + NAD(+) + phosphate  (intracellular)
   Genes: SSU05_0155 or MetaCyc_GHI8_219_MONOMER
   KEGG R01061

3. D-glyceraldehyde-3-phosphate aldose-ketose-isomerase, EC 5.3.1.1
   glycerone phosphate <=> D-glyceraldehyde 3-phosphate  (intracellular)
   Genes: SSU05_0531 or MetaCyc_GHI8_591_MONOMER
   KEGG R01015

4. Sedoheptulose-7-phosphate:D-glyceraldehyde-3-phosphate glycolaldehyde transferase, EC 2.2.1.1
   sedoheptulose 7-phosphate(2-) + D-glyceraldehyde 3-phosphate <=> D-xylulose 5-phosphate(2-) + D-ribose 5-phosphate  (intracellular)
   Genes: SSU05_2054 or MetaCyc_GHI8_2114_MONOMER
   KEGG R01641

5. D-ribose-5-phosphate aldose-ketose-isomerase, EC 5.3.1.20, 5.3.1.6
   D-ribulose 5-phosphate(2-) <=> D-ribose 5-phosphate  (intracellular)
   Genes: SSU05_1449 or MetaCyc_GHI8_1103_MONOMER or MetaCyc_GHI8_1509_MONOMER
   KEGG R01056

6. D-Ribulose-5-phosphate 3-epimerase, EC 5.1.3.1
   D-xylulose 5-phosphate(2-) <=> D-ribulose 5-phosphate(2-)  (intracellular)
   Genes: SSU05_1993 or MetaCyc_GHI8_2053_MONOMER
   KEGG R01529

7. D-Fructose 6-phosphate:D-glyceraldehyde-3-phosphate glycolaldehyde transferase, EC 2.2.1.1
   D-xylulose 5-phosphate(2-) + D-erythrose 4-phosphate(2-) <=> D-glyceraldehyde 3-phosphate + beta-D-fructofuranose 6-phosphate(2-)  (intracellular)
   Genes: SSU05_2054 or MetaCyc_GHI8_2114_MONOMER
   KEGG R01067, R01830

8. D-glyceraldehyde-3-phosphate:NADP+ oxidoreductase (phosphorylating), EC 1.2.1.13, 1.2.1.59
   H(+) + 3-phosphonato-D-glyceroyl phosphate(4-) + NADPH <=> NADP(+) + D-glyceraldehyde 3-phosphate + phosphate  (intracellular)
   Genes: SSU05_0155 or MetaCyc_GHI8_219_MONOMER
   KEGG R01063

9. D-Xylulose 5-phosphate D-glyceraldehyde-3-phosphate-lyase (adding phosphate; acetyl-phosphate-forming), EC 4.1.2.22, 4.1.2.9
   H2O + acetyl phosphate(2-) + D-glyceraldehyde 3-phosphate <=> D-xylulose 5-phosphate(2-) + phosphate  (intracellular)
   KEGG R01621

10. (S)-Malate:NADP+ oxidoreductase(oxaloacetate-decarboxylating), EC 1.1.1.38, 1.1.1.39, 1.1.1.40, 4.1.1.3
   CO(2) + pyruvate + NADPH <=> NADP(+) + (S)-malate  (intracellular)
   KEGG R00216

11. (S)-malate:NAD+ oxidoreductase, EC 1.1.1.299, 1.1.1.37, 1.1.1.38
   H(+) + NADH(2-) + oxaloacetate <=> NAD(+) + (S)-malate  (intracellular)
   Genes: MetaCyc_GHI8_1136_MONOMER
   KEGG R00342

12. (S)-malate:NAD+ oxidoreductase (decarboxylating), EC 1.1.1.38, 1.1.1.39, 1.1.1.40, 4.1.1.3
   NAD(+) + (S)-malate <=> NADH(2-) + CO(2) + pyruvate  (intracellular)
   KEGG R00214

13. phosphate:oxaloacetate carboxy-lyase (adding phosphate;phosphoenolpyruvate-forming), EC 4.1.1.31
   H(+) + oxaloacetate + phosphate <=> CO(2) + H2O + phosphoenolpyruvate  (intracellular)
   Genes: SSU05_0527
   KEGG R00345

14. ATP:oxaloacetate carboxy-lyase (transphosphorylating;phosphoenolpyruvate-forming), EC 4.1.1.49
   CO(2) + ADP + phosphoenolpyruvate <=> ATP + oxaloacetate  (intracellular)
   Genes: SSU05_0527
   KEGG R00341

15. L-Aspartate:2-oxoglutarate aminotransferase, EC 2.6.1.1
   oxaloacetate + L-glutamate <=> 2-oxoglutarate + L-aspartate(1-)  (intracellular)
   Genes: SSU05_0349 or MetaCyc_GHI8_673_MONOMER
   KEGG R00355

16. L-Alanine:2-oxoglutarate aminotransferase, EC 2.6.1.2
   pyruvate + L-glutamate <=> 2-oxoglutarate + L-alanine zwitterion  (intracellular)
   Genes: SSU05_0349 or MetaCyc_GHI8_410_MONOMER
   KEGG R00258

17. D-Fructose-1,6-bisphosphate 1-phosphohydrolase, EC 3.1.3.11
   H2O + D-fructofuranose 1,6-bisphosphate(4-) <=> beta-D-fructofuranose 6-phosphate(2-) + phosphate  (intracellular)
   Genes: SSU05_0543 or MetaCyc_GHI8_1187_MONOMER
   KEGG R00762, R04780

18. Sedoheptulose 1,7-bisphosphate D-glyceraldehyde-3-phosphate-lyase, EC 4.1.2.-, 4.1.2.13
   D-erythrose 4-phosphate(2-) + glycerone phosphate <=> sedoheptulose 1,7-bisphosphate(4-)  (intracellular)
   Genes: SSU05_0336 or SSU05_0337 or SSU05_0338 or SSU05_0339
   KEGG R01829

19. ATP:3-phospho-D-glycerate 1-phosphotransferase, EC 2.7.2.3
   3-phosphonato-D-glyceroyl phosphate(4-) + ADP <=> 3-phospho-D-glycerate + ATP  (intracellular)
   Genes: SSU05_0157 or MetaCyc_GHI8_221_MONOMER
   KEGG R01512

Genes: SSU05_0336, SSU05_0337, SSU05_0338, SSU05_0339, MetaCyc_GHI8_399_MONOMER, MetaCyc_GHI8_400_MONOMER, SSU05_0155, MetaCyc_GHI8_219_MONOMER, SSU05_0531, MetaCyc_GHI8_591_MONOMER, SSU05_0157, MetaCyc_GHI8_221_MONOMER, SSU05_2054, MetaCyc_GHI8_2114_MONOMER, SSU05_1449, MetaCyc_GHI8_1103_MONOMER, MetaCyc_GHI8_1509_MONOMER, SSU05_1993, MetaCyc_GHI8_2053_MONOMER, SSU05_0349, MetaCyc_GHI8_410_MONOMER, SSU05_0527, SSU05_0543, MetaCyc_GHI8_1187_MONOMER, MetaCyc_GHI8_673_MONOMER, MetaCyc_GHI8_1136_MONOMER